Inositol phosphate metabolism in Helicobacter pylori GAM260BSi
Subsystem of AGORA2 Helicobacter pylori GAM260BSi, a genome-scale metabolic model of Helicobacter pylori GAM260BSi, version 2.01. It holds 3 reactions and 4 genes.
Reactions are grouped by the subsystem they have in other AGORA2 strains.

1. Inositol-1, 4, 5-Trisphosphate 3-Kinase (MI145PK)
   ATP + 1D-myo-inositol 1,4,5-trisphosphate(6-) -> ADP + H+ + 1D-myo-inositol 1,3,4,5-tetrakisphosphate(8-)  (cytoplasm)
   Genes: WP_001954356.1 or HMPREF1418_RS04405
   MetaNetX MNXR101564

2. myo-Inositol-hexakisphosphate 6-phosphohydrolase (MINOHPPH)
   H2O + myo-inositol hexakisphosphate(12-) <-> myo-inositol 1,3,4,5,6-pentakisphosphate(10-) + phosphate  (cytoplasm)
   Genes: HMPREF1418_RS05970

3. ATP:1-phosphatidyl-1D-myo-inositol-4-phosphate 5-phosphotransferase (PMIPPT)
   ATP + 1-phosphatidyl-1D-myo-inositol 4-phosphate(3-) <-> ADP + H+ + phosphatidylinositol 4,5-bisphosphate  (cytoplasm)
   Genes: WP_001164313.1

Genes: WP_001954356.1, HMPREF1418_RS04405, HMPREF1418_RS05970, WP_001164313.1